One subsystem of Path2Models BMID000000140706, a genome-scale metabolic model of Uncultured methanogenic archaeon RC-I: 18 reactions and 38 genes.
The model assigns no subsystems; reactions are grouped by the KEGG pathway of their KEGG reaction, so a group may be only a fragment of its pathway. Arrows are two-way because the pipeline did not curate directions.

1. ATP:L-aspartate 4-phosphotransferase, EC 2.7.2.4
   ATP + L-aspartate(1-) ⇌ 4-phosphonato-L-aspartic acid(2-) + ADP  (intracellular)
   Genes: RCI_RS06215 [RCIX1827] or MetaCyc_GH5P_1113_MONOMER

2. L-Aspartate-4-semialdehyde:NADP+ oxidoreductase (phosphorylating), EC 1.2.1.11
   H(+) + 4-phosphonato-L-aspartic acid(2-) + NADPH ⇌ L-aspartate 4-semialdehyde + NADP(+) + phosphate  (intracellular)
   Genes: asd [RCIX722] or MetaCyc_GH5P_2311_MONOMER or MetaCyc_GH5P_1933_MONOMER

3. L-Homoserine:NAD+ oxidoreductase, EC 1.1.1.3
   H(+) + NADH(2-) + L-aspartate 4-semialdehyde ⇌ L-homoserine zwitterion + NAD(+)  (intracellular)
   Genes: RCI_RS14010 [LRC427]

4. ATP:L-homoserine O-phosphotransferase, EC 2.7.1.39
   H(+) + O-phosphonato-L-homoserine(2-) + ADP ⇌ ATP + L-homoserine zwitterion  (intracellular)
   Genes: RCI_RS04985 [RCIX2142] or MetaCyc_GH5P_868_MONOMER

5. L-homoserine:NADP+ oxidoreductase, EC 1.1.1.3
   H(+) + L-aspartate 4-semialdehyde + NADPH ⇌ L-homoserine zwitterion + NADP(+)  (intracellular)
   Genes: RCI_RS14010 [LRC427] or MetaCyc_GH5P_2537_MONOMER

6. D-Glycerate:NADP+ 2-oxidoreductase, EC 1.1.1.79, 1.1.1.81, 1.1.1.92
   H(+) + 3-hydroxypyruvate + NADPH ⇌ D-glycerate + NADP(+)  (intracellular)
   Genes: RCI_RS02795 [RCIX2676] or RCI_RS10395 [RCIX739] or MetaCyc_GH5P_423_MONOMER

7. D-Glycerate:NAD+ 2-oxidoreductase, EC 1.1.1.26, 1.1.1.29, 1.1.1.79, 1.1.1.81
   H(+) + NADH(2-) + 3-hydroxypyruvate ⇌ D-glycerate + NAD(+)  (intracellular)
   Genes: RCI_RS10395 [RCIX739] or RCI_RS02795 [RCIX2676] or MetaCyc_GH5P_1922_MONOMER

8. 3-Phospho-D-glycerate:NAD+ 2-oxidoreductase, EC 1.1.1.95
   H(+) + NADH(2-) + 3-phospho-hydroxypyruvate ⇌ 3-phospho-D-glycerate + NAD(+)  (intracellular)
   Genes: serA [RCIX1538] or MetaCyc_GH5P_1327_MONOMER

9. 2-Phospho-D-glycerate 2,3-phosphomutase, EC 5.4.2.1, 5.4.2.4
   3-phospho-D-glycerate ⇌ 2-phospho-D-glycerate  (intracellular)
   Genes: RCI_RS04980 [RCIX2144] or RCI_RS09985 [RCIX838] or MetaCyc_GH5P_424_MONOMER or MetaCyc_GH5P_867_MONOMER or MetaCyc_GH5P_1852_MONOMER

10. dihydrolipoylprotein:NAD+ oxidoreductase, EC 1.8.1.4
   H(+) + NADH(2-) + lipoylprotein ⇌ dihydrolipoylprotein + NAD(+)  (intracellular)
   Genes: RCI_RS12990 [RCIX79] or RCI_RS01960 [RRC122]

11. S-aminomethyldihydrolipoylprotein:(6S)-tetrahydrofolate aminomethyltransferase (ammonia-forming), EC 2.1.2.10
   NH4(+) + dihydrolipoylprotein + (6R)-5,10-methylenetetrahydrofolate ⇌ (6S)-5,6,7,8-tetrahydrofolate + S(8)-aminomethyldihydrolipoylprotein  (intracellular)
   Genes: glyA [RCIX1736]

12. 5,10-Methylenetetrahydrofolate:glycine hydroxymethyltransferase, EC 2.1.2.1
   (6R)-5,10-methylenetetrahydrofolate + H2O + glycine ⇌ L-serine + (6S)-5,6,7,8-tetrahydrofolate  (intracellular)
   Genes: glyA [RCIX1736] or MetaCyc_GH5P_1180_MONOMER

13. O-phospho-L-serine phosphohydrolase, EC 3.1.3.2, 3.1.3.26, 3.1.3.3, 3.1.3.8
   H2O + O-phospho-L-serine ⇌ L-serine + phosphate  (intracellular)
   Genes: serB [RCIX1735] or MetaCyc_GH5P_1181_MONOMER or MetaCyc_GH5P_1182_MONOMER

14. L-serine hydro-lyase [adding 1-C-(indol-3-yl)glycerol 3-phosphate; L-tryptophan and glyceraldehyde-3-phosphate-forming], EC 4.2.1.20
   H2O + D-glyceraldehyde 3-phosphate + L-tryptophan zwitterion ⇌ L-serine + (1S,2R)-1-C-(indol-3-yl)glycerol 3-phosphate(2-)  (intracellular)
   Genes: RCI_RS02985 [RCIX2635] or trpA [RCIX793] or trpB [RCIX794] or MetaCyc_GH5P_465_MONOMER or MetaCyc_GH5P_1881_MONOMER or MetaCyc_GH5P_1882_MONOMER

15. L-Serine:glyoxylate aminotransferase, EC 2.6.1.45
   L-serine + glyoxylate ⇌ glycine + 3-hydroxypyruvate  (intracellular)
   Genes: glyA [RCIX1736]

16. O-phospho-L-homoserine phosphate-lyase (adding water;L-threonine-forming), EC 4.2.3.1, 4.2.99.2
   O-phosphonato-L-homoserine(2-) + H2O ⇌ L-threonine zwitterion + phosphate  (intracellular)
   Genes: thrC [LRC376] or thrC [LRC583] or MetaCyc_GH5P_2415_MONOMER or MetaCyc_GH5P_2526_MONOMER or MetaCyc_GH5P_2583_MONOMER

17. Trimethylaminoacetate:L-homosysteine S-methyltransferase, EC 2.1.1.5
   homocysteine zwitterion + betaine ⇌ N,N-dimethylglycine zwitterion + L-methionine zwitterion  (intracellular)
   Genes: RCI_RS02100 [RRC88]

18. 3-Phosphoserine:2-oxoglutarate aminotransferase, EC 2.6.1.52
   2-oxoglutarate + O-phospho-L-serine ⇌ 3-phospho-hydroxypyruvate + L-glutamate  (intracellular)

Genes: RCI_RS04980, RCI_RS09985, MetaCyc_GH5P_424_MONOMER, MetaCyc_GH5P_867_MONOMER, MetaCyc_GH5P_1852_MONOMER, serA, MetaCyc_GH5P_1327_MONOMER, RCI_RS10395, RCI_RS02795, MetaCyc_GH5P_1922_MONOMER, RCI_RS06215, MetaCyc_GH5P_1113_MONOMER, serB, MetaCyc_GH5P_1181_MONOMER, MetaCyc_GH5P_1182_MONOMER, glyA, MetaCyc_GH5P_1180_MONOMER, thrC, MetaCyc_GH5P_2415_MONOMER, MetaCyc_GH5P_2526_MONOMER, MetaCyc_GH5P_2583_MONOMER, asd, MetaCyc_GH5P_2311_MONOMER, MetaCyc_GH5P_1933_MONOMER, RCI_RS04985, MetaCyc_GH5P_868_MONOMER, RCI_RS14010, MetaCyc_GH5P_2537_MONOMER, MetaCyc_GH5P_423_MONOMER, RCI_RS12990, RCI_RS01960, RCI_RS02985, trpA, trpB, MetaCyc_GH5P_465_MONOMER, MetaCyc_GH5P_1881_MONOMER, MetaCyc_GH5P_1882_MONOMER, RCI_RS02100

Subsystem: Glycine, serine and threonine metabolism